# De Novo Triacylglycerol Biosynthesis TG(i-20:0/i-16:0/a-21:0) (SMP0040491, PW041395)

Organism: Homo sapiens
Category: Metabolic

## Summary
A triglyceride (TG, triacylglycerol, TAG, or triacylglyceride) is an ester derived from glycerol and three fatty acids. Triglycerides are the main constituents of body fat in humans and other animals, as well as vegetable fat. They are also present in the blood to enable the bidirectional transference of adipose fat and blood glucose from the liver, and are a major component of human skin oils. (Wikipedia) De novo biosynthesis of triglycerides is also known as the phosphatidic acid pathway, and it is mainly associated with the liver and adipose tissue. All membrane-localized enzymes are coloured dark green in the image. First, dihydroxyacetone phosphate (or glycerone phosphate) from glycolysis is used by the cytosolic enzyme glycerol-3-phosphate dehydrogenase [NAD(+)] to synthesize sn-glycerol 3-phosphate. Second, the mitochondrial outer membrane enzyme glycerol-3-phosphate acyltransferase esterifies an acyl-group to the sn-1 position of sn-glycerol 3-phosphate to form 1-acyl-sn-glycerol 3-phosphate (lysophosphatidic acid or LPA). The next three steps are localized to the endoplasmic reticulum membrane. The enzyme 1-acyl-sn-glycerol-3-phosphate acyltransferase converts LPA into phosphatidic acid (1,2-diacyl-sn-glycerol 3-phosphate) by esterifying an acyl-group to the sn-2 position of the glycerol backbone. Next, magnesium-dependent phosphatidate phosphatase catalyzes the conversion of phosphatidic acid into diacylglycerol. Last, the enzyme diacylglycerol O-acyltransferase synthesizes triacylglycerol from diacylglycerol and a fatty acyl-CoA.

## Reactions and transport
1. NADH + Dihydroxyacetone phosphate + Hydrogen Ion => NAD + Glycerol 3-phosphate; catalysed by Glycerol-3-phosphate dehydrogenase [NAD(+)], cytoplasmic (GPD1)
2. Isoeicosanoyl-CoA + Glycerol 3-phosphate => Coenzyme A + LPA(i-20:0/0:0); catalysed by Glycerol-3-phosphate acyltransferase 1, mitochondrial (GPAM)
3. LPA(i-20:0/0:0) + Isohexadecanoyl-CoA => Coenzyme A + PA(i-20:0/i-16:0); catalysed by 1-acyl-sn-glycerol-3-phosphate acyltransferase alpha (AGPAT1)
4. Water + PA(i-20:0/i-16:0) => DG(i-20:0/i-16:0/0:0) + Phosphate; catalysed by Phosphatidate phosphatase LPIN1 (LPIN1)
5. DG(i-20:0/i-16:0/0:0) + Anteisoheneicosanoyl-CoA => Coenzyme A + TG(i-20:0/i-16:0/a-21:0); catalysed by Diacylglycerol O-acyltransferase 1 (DGAT1)

## Linked pathways
Glycolysis via Dihydroxyacetone phosphate

## Proteins
Glycerol-3-phosphate acyltransferase 1, mitochondrial (GPAM, Q9HCL2); Glycerol-3-phosphate dehydrogenase [NAD(+)], cytoplasmic (GPD1, P21695); 1-acyl-sn-glycerol-3-phosphate acyltransferase alpha (AGPAT1, Q99943); Diacylglycerol O-acyltransferase 1 (DGAT1, O75907); Phosphatidate phosphatase LPIN1 (LPIN1, Q14693)

## Metabolites
Anteisoheneicosanoyl-CoA; Coenzyme A; DG(i-20:0/i-16:0/0:0); Dihydroxyacetone phosphate; Glycerol 3-phosphate; Hydrogen Ion; Isoeicosanoyl-CoA; Isohexadecanoyl-CoA; LPA(i-20:0/0:0); NAD; NADH; PA(i-20:0/i-16:0); Phosphate; TG(i-20:0/i-16:0/a-21:0); Water

## References
PMID 18238778, PMID 21873652, PMID 16214399, PMID 8944226, PMID 24549054, PMID 7772607, PMID 14702039, PMID 17974005